# Biosynthesis of amino acids - Staphylococcus aureus subsp. aureus SA957 (CA-MRSA)
KEGG pathway sauu01230
Organism: Staphylococcus aureus subsp. aureus SA957 (CA-MRSA) (Prokaryotes > Bacteria > Bacilli > Staphylococcus)
Genes are placed on KEGG's reference pathway by orthology. The organism may not use every step.
Class: Pathway map

This map presents a modular architecture of the biosynthesis pathways of twenty amino acids, which may be viewed as consisting of the core part and its extensions. The core part is the KEGG module for conversion of three-carbon compounds from glyceraldehyde-3P to pyruvate, together with the pathways around serine and glycine. This KEGG module is the most conserved one in the KEGG MODULE database and is found in almost all the completely sequenced genomes. The extensions are the pathways containing the reaction modules RM001, RM033, RM032, and RM002 for biosynthesis of branched-chain amino acids (left) and basic amino acids (bottom), and the pathways for biosynthesis of histidine and aromatic amino acids (top right). It is interesting to note that the so-called essential amino acids that cannot be synthesized in human and other organisms generally appear in these extensions. Furthermore, the bottom extension of basic amino acids appears to be most divergent containing multiple pathways for lysine biosynthesis and multiple gene sets for arginine biosynthesis.

Valine/isoleucine biosynthesis, pyruvate => valine / 2-oxobutanoate => isoleucine (module M00019, complete in this genome)
(1) Pyruvate => (S)-2-Acetolactate. (S)-2-Acetolactate + CO2 <=> 2 Pyruvate (R00226, EC 2.2.1.6). Catalysed by acetolactate synthase I/II/III large subunit: ilvB (SA957_1895), SA957_2045; acetolactate synthase I/III small subunit: SA957_1896.
(2) (S)-2-Acetolactate <=> 3-Hydroxy-3-methyl-2-oxobutanoic acid (R05071, EC 1.1.1.86). Catalysed by ketol-acid reductoisomerase: ilvC (SA957_1897).
(3) 3-Hydroxy-3-methyl-2-oxobutanoic acid => (R)-2,3-Dihydroxy-3-methylbutanoate. (R)-2,3-Dihydroxy-3-methylbutanoate + NADP+ <=> 3-Hydroxy-3-methyl-2-oxobutanoic acid + NADPH + H+ (R04440, EC 1.1.1.86). Catalysed by ketol-acid reductoisomerase: ilvC.
- Alternative to steps 2-3: (S)-2-Acetolactate => (R)-2,3-Dihydroxy-3-methylbutanoate. (R)-2,3-Dihydroxy-3-methylbutanoate + NADP+ <=> (S)-2-Acetolactate + NADPH + H+ (R04439, EC 1.1.1.86). Catalysed by ketol-acid reductoisomerase: ilvC.
(4) (R)-2,3-Dihydroxy-3-methylbutanoate => 3-Methyl-2-oxobutanoic acid. (R)-2,3-Dihydroxy-3-methylbutanoate <=> 3-Methyl-2-oxobutanoic acid + H2O (R04441, EC 4.2.1.9). Catalysed by dihydroxy-acid dehydratase: ilvD (SA957_1894).
(5) 3-Methyl-2-oxobutanoic acid <=> L-Valine. L-Valine + 2-Oxoglutarate <=> 3-Methyl-2-oxobutanoic acid + L-Glutamate (R01214, EC 2.6.1.42). Catalysed by branched-chain amino acid aminotransferase: SA957_0509.
(6) New starting compound: 2-Oxobutanoate => (S)-2-Aceto-2-hydroxybutanoate. Pyruvate + 2-Oxobutanoate <=> (S)-2-Aceto-2-hydroxybutanoate + CO2 (R08648, EC 2.2.1.6). Catalysed by acetolactate synthase I/II/III large subunit: ilvB, SA957_2045; acetolactate synthase I/III small subunit: SA957_1896.
(7) (S)-2-Aceto-2-hydroxybutanoate <=> (R)-3-Hydroxy-3-methyl-2-oxopentanoate (R05069, EC 1.1.1.86). Catalysed by ketol-acid reductoisomerase: ilvC.
(8) (R)-3-Hydroxy-3-methyl-2-oxopentanoate => (R)-2,3-Dihydroxy-3-methylpentanoate. (R)-2,3-Dihydroxy-3-methylpentanoate + NADP+ <=> (R)-3-Hydroxy-3-methyl-2-oxopentanoate + NADPH + H+ (R05068, EC 1.1.1.86). Catalysed by ketol-acid reductoisomerase: ilvC.
(9) (R)-2,3-Dihydroxy-3-methylpentanoate => (S)-3-Methyl-2-oxopentanoic acid. (R)-2,3-Dihydroxy-3-methylpentanoate <=> (S)-3-Methyl-2-oxopentanoic acid + H2O (R05070, EC 4.2.1.9). Catalysed by dihydroxy-acid dehydratase: ilvD.
(10) (S)-3-Methyl-2-oxopentanoic acid <=> L-Isoleucine. L-Isoleucine + 2-Oxoglutarate <=> (S)-3-Methyl-2-oxopentanoic acid + L-Glutamate (R02199, EC 2.6.1.42). Catalysed by branched-chain amino acid aminotransferase: SA957_0509.

Methionine biosynthesis, aspartate => homoserine => methionine (module M00017, complete in this genome)
(1) L-Aspartate => 4-Phospho-L-aspartate. ATP + L-Aspartate <=> ADP + 4-Phospho-L-aspartate (R00480, EC 2.7.2.4). Catalysed by aspartate kinase: SA957_1221, lysC (SA957_1283).
(2) 4-Phospho-L-aspartate => L-Aspartate 4-semialdehyde. L-Aspartate 4-semialdehyde + Orthophosphate + NADP+ <=> 4-Phospho-L-aspartate + NADPH + H+ (R02291, EC 1.2.1.11). Catalysed by aspartate-semialdehyde dehydrogenase: asd (SA957_1284).
(3) L-Aspartate 4-semialdehyde => L-Homoserine. L-Homoserine + NAD+ <=> L-Aspartate 4-semialdehyde + NADH + H+ (R01773, EC 1.1.1.3). Catalysed by homoserine dehydrogenase: SA957_1222. Alternatively: L-Homoserine + NADP+ <=> L-Aspartate 4-semialdehyde + NADPH + H+ (R01775, EC 1.1.1.3). Catalysed by homoserine dehydrogenase: SA957_1222.
(4) L-Homoserine => O-Succinyl-L-homoserine. Succinyl-CoA + L-Homoserine <=> CoA + O-Succinyl-L-homoserine (R01777, EC 2.3.1.46). Catalysed by homoserine O-acetyltransferase/O-succinyltransferase: SA957_0013.
(5) O-Succinyl-L-homoserine => L-Cystathionine. O-Succinyl-L-homoserine + L-Cysteine <=> L-Cystathionine + Succinate (R03260, EC 2.5.1.48). Catalysed by cystathionine gamma-synthase: SA957_0330.
(6) From the product of step 3: L-Homoserine => O-Phospho-L-homoserine. ATP + L-Homoserine <=> ADP + O-Phospho-L-homoserine (R01771, EC 2.7.1.39). Catalysed by homoserine kinase: thrB (SA957_1224).
(7) O-Phospho-L-homoserine => L-Cystathionine. Reaction R13363. No gene is listed for this step.
(8) L-Cystathionine => L-Homocysteine. L-Cystathionine + H2O <=> L-Homocysteine + Ammonia + Pyruvate (R01286, EC 4.4.1.13). Catalysed by cysteine-S-conjugate beta-lyase: SA957_0329.
(9) L-Homocysteine => L-Methionine. 5-Methyltetrahydrofolate + L-Homocysteine <=> Tetrahydrofolate + L-Methionine (R00946, EC 2.1.1.13). Catalysed by methionine synthase / methylenetetrahydrofolate reductase (NADH): SA957_0328. Alternatively: 5-Methyltetrahydropteroyltri-L-glutamate + L-Homocysteine <=> Tetrahydropteroyltri-L-glutamate + L-Methionine (R04405, EC 2.1.1.14). Catalysed by 5-methyltetrahydropteroyltriglutamate--homocysteine methyltransferase: metE (SA957_0327).

Shikimate pathway, phosphoenolpyruvate + erythrose-4P => chorismate (module M00022, complete in this genome)
(1) Phosphoenolpyruvate + D-Erythrose 4-phosphate => 2-Dehydro-3-deoxy-D-arabino-heptonate 7-phosphate. Phosphoenolpyruvate + D-Erythrose 4-phosphate + H2O <=> 2-Dehydro-3-deoxy-D-arabino-heptonate 7-phosphate + Orthophosphate (R01826, EC 2.5.1.54). Catalysed by 3-deoxy-7-phosphoheptulonate synthase / chorismate mutase: SA957_1682.
(2) 2-Dehydro-3-deoxy-D-arabino-heptonate 7-phosphate => 3-Dehydroquinate. 2-Dehydro-3-deoxy-D-arabino-heptonate 7-phosphate <=> 3-Dehydroquinate + Orthophosphate (R03083, EC 4.2.3.4). Catalysed by 3-dehydroquinate synthase: aroB (SA957_1355).
(3) 3-Dehydroquinate => 3-Dehydroshikimate. 3-Dehydroquinate <=> 3-Dehydroshikimate + H2O (R03084, EC 4.2.1.10). Catalysed by 3-dehydroquinate dehydratase I: SA957_0757.
(4) 3-Dehydroshikimate => Shikimate. Shikimate + NADP+ <=> 3-Dehydroshikimate + NADPH + H+ (R02413, EC 1.1.1.25). Catalysed by shikimate dehydrogenase: aroE (SA957_1549).
(5) Shikimate => Shikimate 3-phosphate. ATP + Shikimate <=> ADP + Shikimate 3-phosphate (R02412, EC 2.7.1.71). Catalysed by shikimate kinase: SA957_1492.
(6) Shikimate 3-phosphate => 5-O-(1-Carboxyvinyl)-3-phosphoshikimate. Phosphoenolpyruvate + Shikimate 3-phosphate <=> Orthophosphate + 5-O-(1-Carboxyvinyl)-3-phosphoshikimate (R03460, EC 2.5.1.19). Catalysed by 3-phosphoshikimate 1-carboxyvinyltransferase: aroA (SA957_1354).
(7) 5-O-(1-Carboxyvinyl)-3-phosphoshikimate => Chorismate. 5-O-(1-Carboxyvinyl)-3-phosphoshikimate <=> Chorismate + Orthophosphate (R01714, EC 4.2.3.5). Catalysed by chorismate synthase: aroC (SA957_1356).

Glycolysis, core module involving three-carbon compounds (module M00002, complete in this genome)
(1) Glycerone phosphate <=> D-Glyceraldehyde 3-phosphate. D-Glyceraldehyde 3-phosphate <=> Glycerone phosphate (R01015, EC 5.3.1.1). Catalysed by triosephosphate isomerase (TIM): tpiA (SA957_0729).
(2) D-Glyceraldehyde 3-phosphate <=> 3-Phospho-D-glyceroyl phosphate. D-Glyceraldehyde 3-phosphate + Orthophosphate + NAD+ <=> 3-Phospho-D-glyceroyl phosphate + NADH + H+ (R01061, EC 1.2.1.12, 1.2.1.59). Catalysed by glyceraldehyde 3-phosphate dehydrogenase (phosphorylating): gap1 (SA957_0727); glyceraldehyde-3-phosphate dehydrogenase (NAD(P)+) (phosphorylating): gap2 (SA957_1631). Alternatively: D-Glyceraldehyde 3-phosphate + Orthophosphate + NADP+ <=> 3-Phospho-D-glyceroyl phosphate + NADPH + H+ (R01063, EC 1.2.1.59). Catalysed by glyceraldehyde-3-phosphate dehydrogenase (NAD(P)+) (phosphorylating): gap2.
(3) 3-Phospho-D-glyceroyl phosphate <=> 3-Phospho-D-glycerate. ATP + 3-Phospho-D-glycerate <=> ADP + 3-Phospho-D-glyceroyl phosphate (R01512, EC 2.7.2.3). Catalysed by phosphoglycerate kinase: pgk (SA957_0728).
(4) 3-Phospho-D-glycerate <=> 2-Phospho-D-glycerate. 2-Phospho-D-glycerate <=> 3-Phospho-D-glycerate (R01518, EC 5.4.2.11, 5.4.2.12). Catalysed by 2,3-bisphosphoglycerate-dependent phosphoglycerate mutase: SA957_0347, SA957_2249; 2,3-bisphosphoglycerate-independent phosphoglycerate mutase: pgm (SA957_0730).
(5) 2-Phospho-D-glycerate <=> Phosphoenolpyruvate. 2-Phospho-D-glycerate <=> Phosphoenolpyruvate + H2O (R00658, EC 4.2.1.11). Catalysed by enolase 1/2/3: eno (SA957_0731).
(6) Phosphoenolpyruvate => Pyruvate. ATP + Pyruvate <=> ADP + Phosphoenolpyruvate (R00200, EC 2.7.1.40). Catalysed by pyruvate kinase: pyk (SA957_1641).

Tryptophan biosynthesis, chorismate => tryptophan (module M00023, complete in this genome)
(1) Chorismate => Anthranilate. Chorismate + Ammonia <=> Anthranilate + Pyruvate + H2O (R00985, EC 4.1.3.27). Catalysed by anthranilate synthase component I: trpE (SA957_1259); anthranilate synthase component II: trpG (SA957_1260). Alternatively: Chorismate + L-Glutamine <=> Anthranilate + Pyruvate + L-Glutamate (R00986, EC 4.1.3.27). Catalysed by anthranilate synthase component I: trpE; anthranilate synthase component II: trpG.
(2) Anthranilate => N-(5-Phospho-D-ribosyl)anthranilate. N-(5-Phospho-D-ribosyl)anthranilate + Diphosphate <=> Anthranilate + 5-Phospho-alpha-D-ribose 1-diphosphate (R01073, EC 2.4.2.18). Catalysed by anthranilate phosphoribosyltransferase: trpD (SA957_1261).
(3) N-(5-Phospho-D-ribosyl)anthranilate <=> 1-(2-Carboxyphenylamino)-1-deoxy-D-ribulose 5-phosphate (R03509, EC 5.3.1.24). Catalysed by phosphoribosylanthranilate isomerase: trpF (SA957_1263).
(4) 1-(2-Carboxyphenylamino)-1-deoxy-D-ribulose 5-phosphate => Indoleglycerol phosphate. 1-(2-Carboxyphenylamino)-1-deoxy-D-ribulose 5-phosphate <=> Indoleglycerol phosphate + CO2 + H2O (R03508, EC 4.1.1.48). Catalysed by indole-3-glycerol phosphate synthase: trpC (SA957_1262).
(5) Indoleglycerol phosphate => L-Tryptophan. L-Serine + Indoleglycerol phosphate <=> L-Tryptophan + D-Glyceraldehyde 3-phosphate + H2O (R02722, EC 4.2.1.20). Catalysed by tryptophan synthase alpha chain: trpA (SA957_1265); tryptophan synthase beta chain: trpB (SA957_1264).

Pentose phosphate pathway, non-oxidative phase, fructose-6P => ribose-5P (module M00007, complete in this genome)
(1) D-Fructose 6-phosphate + D-Glyceraldehyde 3-phosphate <=> D-Erythrose 4-phosphate + D-Xylulose 5-phosphate (R01067, EC 2.2.1.1). Catalysed by transketolase: SA957_1236.
(2) D-Erythrose 4-phosphate + D-Fructose 6-phosphate <=> Sedoheptulose 7-phosphate + D-Glyceraldehyde 3-phosphate. Sedoheptulose 7-phosphate + D-Glyceraldehyde 3-phosphate <=> D-Erythrose 4-phosphate + D-Fructose 6-phosphate (R08575, EC 2.2.1.2). Catalysed by transaldolase: SA957_1724.
(3) Sedoheptulose 7-phosphate + D-Glyceraldehyde 3-phosphate <=> D-Ribose 5-phosphate + D-Xylulose 5-phosphate (R01641, EC 2.2.1.1). Catalysed by transketolase: SA957_1236.
(4) D-Xylulose 5-phosphate <=> D-Ribulose 5-phosphate. D-Ribulose 5-phosphate <=> D-Xylulose 5-phosphate (R01529, EC 5.1.3.1). Catalysed by ribulose-phosphate 3-epimerase: SA957_1110.
(5) D-Ribulose 5-phosphate <=> D-Ribose 5-phosphate. D-Ribose 5-phosphate <=> D-Ribulose 5-phosphate (R01056, EC 5.3.1.6). Catalysed by ribose 5-phosphate isomerase A: SA957_2166.

Formaldehyde assimilation, ribulose monophosphate pathway (module M00345, complete in this genome)
(1) D-Ribulose 5-phosphate + Formaldehyde <=> D-arabino-Hex-3-ulose 6-phosphate (R05338, EC 4.1.2.43). Catalysed by 3-hexulose-6-phosphate synthase: SA957_0526.
(2) D-arabino-Hex-3-ulose 6-phosphate <=> D-Fructose 6-phosphate (R05339, EC 5.3.1.27). Catalysed by 6-phospho-3-hexuloisomerase: SA957_0527.
(3) D-Fructose 6-phosphate <=> D-Fructose 1,6-bisphosphate. ATP + D-Fructose 6-phosphate <=> ADP + D-Fructose 1,6-bisphosphate (R00756, EC 2.7.1.11). Catalysed by 6-phosphofructokinase 1: pfkA (SA957_1642).
(4) D-Fructose 1,6-bisphosphate <=> D-Glyceraldehyde 3-phosphate. D-Fructose 1,6-bisphosphate <=> Glycerone phosphate + D-Glyceraldehyde 3-phosphate (R01068, EC 4.1.2.13). Catalysed by fructose-bisphosphate aldolase, class I: fda (SA957_2444); fructose-bisphosphate aldolase, class II: SA957_1968.

Citrate cycle, first carbon oxidation, oxaloacetate => 2-oxoglutarate (module M00010, complete in this genome)
(1) Oxaloacetate + Acetyl-CoA => Citrate. Citrate + CoA <=> Acetyl-CoA + H2O + Oxaloacetate (R00351, EC 2.3.3.5). Catalysed by 2-methylcitrate synthase: citZ (SA957_1639).
(2) Citrate => Isocitrate. Citrate <=> cis-Aconitate + H2O (R01325, EC 4.2.1.3). Catalysed by aconitate hydratase A / 2-methylisocitrate dehydratase: citB (SA957_1243). Then: Isocitrate <=> cis-Aconitate + H2O (R01900, EC 4.2.1.3). Catalysed by aconitate hydratase A / 2-methylisocitrate dehydratase: citB. Alternatively: Citrate <=> Isocitrate (R01324, EC 4.2.1.3). Catalysed by aconitate hydratase A / 2-methylisocitrate dehydratase: citB.
(3) Isocitrate => 2-Oxoglutarate. Isocitrate + NADP+ <=> Oxalosuccinate + NADPH + H+ (R01899, EC 1.1.1.42). Catalysed by isocitrate dehydrogenase: icd (SA957_1638). Then: Oxalosuccinate <=> 2-Oxoglutarate + CO2 (R00268, EC 1.1.1.42). Catalysed by isocitrate dehydrogenase: icd. Alternatively: Isocitrate + NADP+ <=> 2-Oxoglutarate + CO2 + NADPH + H+ (R00267, EC 1.1.1.42). Catalysed by isocitrate dehydrogenase: icd.

Arginine biosynthesis, ornithine => arginine (module M00844, complete in this genome)
(1) Carbamoyl phosphate + L-Ornithine => L-Citrulline. Carbamoyl phosphate + L-Ornithine <=> Orthophosphate + L-Citrulline (R01398, EC 2.1.3.3). Catalysed by ornithine carbamoyltransferase: otc (SA957_1053), arcB (SA957_2474).
(2) L-Citrulline + L-Aspartate => N-(L-Arginino)succinate. ATP + L-Citrulline + L-Aspartate <=> AMP + Diphosphate + N-(L-Arginino)succinate (R01954, EC 6.3.4.5). Catalysed by argininosuccinate synthase: argG (SA957_0843).
(3) N-(L-Arginino)succinate => L-Arginine + Fumarate. N-(L-Arginino)succinate <=> Fumarate + L-Arginine (R01086, EC 4.3.2.1). Catalysed by argininosuccinate lyase: argH (SA957_0842).

Cysteine biosynthesis, serine => cysteine (module M00021, complete in this genome)
(1) L-Serine => O-Acetyl-L-serine. L-Serine + Acetyl-CoA <=> O-Acetyl-L-serine + CoA (R00586, EC 2.3.1.30). Catalysed by serine O-acetyltransferase: cysE (SA957_0483).
(2) O-Acetyl-L-serine + Hydrogen sulfide => L-Cysteine. O-Acetyl-L-serine + Hydrogen sulfide <=> L-Cysteine + Acetate (R00897, EC 2.5.1.47). Catalysed by cysteine synthase: SA957_0467.

Lysine biosynthesis, acetyl-DAP pathway, aspartate => lysine (module M00525, partly present)
(1) L-Aspartate => 4-Phospho-L-aspartate. Reaction R00480 (SA957_1221, lysC), as in step 1 of module M00017.
(2) 4-Phospho-L-aspartate => L-Aspartate 4-semialdehyde. Reaction R02291 (asd), as in step 2 of module M00017.
(3) L-Aspartate 4-semialdehyde => (2S,4S)-4-Hydroxy-2,3,4,5-tetrahydrodipicolinate. L-Aspartate 4-semialdehyde + Pyruvate <=> (2S,4S)-4-Hydroxy-2,3,4,5-tetrahydrodipicolinate + H2O (R10147, EC 4.3.3.7). Catalysed by 4-hydroxy-tetrahydrodipicolinate synthase: dapA (SA957_1285).
(4) (2S,4S)-4-Hydroxy-2,3,4,5-tetrahydrodipicolinate => 2,3,4,5-Tetrahydrodipicolinate. 2,3,4,5-Tetrahydrodipicolinate + NAD+ + H2O <=> (2S,4S)-4-Hydroxy-2,3,4,5-tetrahydrodipicolinate + NADH + H+ (R04198, EC 1.17.1.8). Catalysed by 4-hydroxy-tetrahydrodipicolinate reductase: dapB (SA957_1286). Alternatively: 2,3,4,5-Tetrahydrodipicolinate + NADP+ + H2O <=> (2S,4S)-4-Hydroxy-2,3,4,5-tetrahydrodipicolinate + NADPH + H+ (R04199, EC 1.17.1.8). Catalysed by 4-hydroxy-tetrahydrodipicolinate reductase: dapB.
(5) 2,3,4,5-Tetrahydrodipicolinate => N-Acetyl-L-2-amino-6-oxopimelate. 2,3,4,5-Tetrahydrodipicolinate + Acetyl-CoA + H2O <=> N-Acetyl-L-2-amino-6-oxopimelate + CoA (R04364, EC 2.3.1.89). Catalysed by tetrahydrodipicolinate N-acetyltransferase: dapD (SA957_1287).
(6) N-Acetyl-L-2-amino-6-oxopimelate => N6-Acetyl-LL-2,6-diaminoheptanedioate. N6-Acetyl-LL-2,6-diaminoheptanedioate + 2-Oxoglutarate <=> N-Acetyl-L-2-amino-6-oxopimelate + L-Glutamate (R04467, EC 2.6.1.-). Catalysed by aminotransferase: SA957_0935.
(7) N6-Acetyl-LL-2,6-diaminoheptanedioate => LL-2,6-Diaminoheptanedioate. Reaction R02733. No gene is listed for this step.
(8) LL-2,6-Diaminoheptanedioate => meso-2,6-Diaminoheptanedioate. Reaction R02735. No gene is listed for this step.
(9) meso-2,6-Diaminoheptanedioate => L-Lysine. meso-2,6-Diaminoheptanedioate <=> L-Lysine + CO2 (R00451, EC 4.1.1.20). Catalysed by diaminopimelate decarboxylase: lysA (SA957_1290).

Histidine biosynthesis, PRPP => histidine (module M00026, partly present)
(1) 5-Phospho-alpha-D-ribose 1-diphosphate => 1-(5-Phospho-D-ribosyl)-ATP. 1-(5-Phospho-D-ribosyl)-ATP + Diphosphate <=> ATP + 5-Phospho-alpha-D-ribose 1-diphosphate (R01071, EC 2.4.2.17). Catalysed by ATP phosphoribosyltransferase: hisG (SA957_2521).
(2) 1-(5-Phospho-D-ribosyl)-ATP => Phosphoribosyl-AMP. 1-(5-Phospho-D-ribosyl)-ATP + H2O <=> Phosphoribosyl-AMP + Diphosphate (R04035, EC 3.6.1.31). Catalysed by phosphoribosyl-AMP cyclohydrolase / phosphoribosyl-ATP pyrophosphohydrolase: hisIE (SA957_2514).
(3) Phosphoribosyl-AMP => 5-(5-Phospho-D-ribosylaminoformimino)-1-(5-phosphoribosyl)-imidazole-4-carboxamide. Phosphoribosyl-AMP + H2O <=> 5-(5-Phospho-D-ribosylaminoformimino)-1-(5-phosphoribosyl)-imidazole-4-carboxamide (R04037, EC 3.5.4.19). Catalysed by phosphoribosyl-AMP cyclohydrolase / phosphoribosyl-ATP pyrophosphohydrolase: hisIE.
(4) 5-(5-Phospho-D-ribosylaminoformimino)-1-(5-phosphoribosyl)-imidazole-4-carboxamide <=> N-(5'-Phospho-D-1'-ribulosylformimino)-5-amino-1-(5''-phospho-D-ribosyl)-4-imidazolecarboxamide (R04640, EC 5.3.1.16). Catalysed by phosphoribosylformimino-5-aminoimidazole carboxamide ribotide isomerase: hisA (SA957_2516).
(5) N-(5'-Phospho-D-1'-ribulosylformimino)-5-amino-1-(5''-phospho-D-ribosyl)-4-imidazolecarboxamide => D-erythro-1-(Imidazol-4-yl)glycerol 3-phosphate. N-(5'-Phospho-D-1'-ribulosylformimino)-5-amino-1-(5''-phospho-D-ribosyl)-4-imidazolecarboxamide + L-Glutamine <=> D-erythro-1-(Imidazol-4-yl)glycerol 3-phosphate + 1-(5'-Phosphoribosyl)-5-amino-4-imidazolecarboxamide + L-Glutamate (R04558, EC 4.3.2.10). Catalysed by imidazole glycerol-phosphate synthase subunit HisF: hisF (SA957_2515); imidazole glycerol-phosphate synthase subunit HisH: hisH (SA957_2517).
(6) D-erythro-1-(Imidazol-4-yl)glycerol 3-phosphate => 3-(Imidazol-4-yl)-2-oxopropyl phosphate. D-erythro-1-(Imidazol-4-yl)glycerol 3-phosphate <=> 3-(Imidazol-4-yl)-2-oxopropyl phosphate + H2O (R03457, EC 4.2.1.19). Catalysed by imidazoleglycerol-phosphate dehydratase: hisB (SA957_2518).
(7) 3-(Imidazol-4-yl)-2-oxopropyl phosphate => L-Histidinol phosphate. L-Histidinol phosphate + 2-Oxoglutarate <=> 3-(Imidazol-4-yl)-2-oxopropyl phosphate + L-Glutamate (R03243, EC 2.6.1.9). Catalysed by histidinol-phosphate aminotransferase: SA957_0679, hisC (SA957_2519).
(8) L-Histidinol phosphate => L-Histidinol. Reaction R03013. No gene is listed for this step.
(9) L-Histidinol => L-Histidinal. L-Histidinol + NAD+ <=> L-Histidinal + NADH + H+ (R03012, EC 1.1.1.23). Catalysed by histidinol dehydrogenase: hisD (SA957_2520).
(10) L-Histidinal => L-Histidine. L-Histidinal + H2O + NAD+ <=> L-Histidine + NADH + H+ (R01163, EC 1.1.1.23). Catalysed by histidinol dehydrogenase: hisD.

Cysteine biosynthesis, methionine => cysteine (module M00609, partly present)
(1) L-Methionine => S-Adenosyl-L-methionine. Orthophosphate + Diphosphate + S-Adenosyl-L-methionine <=> ATP + L-Methionine + H2O (R00177, EC 2.5.1.6). Catalysed by S-adenosylmethionine synthetase: SA957_1730.
(2) S-Adenosyl-L-methionine => S-Adenosyl-L-homocysteine. Reaction R10404. No gene is listed for this step.
(3) S-Adenosyl-L-homocysteine => S-Ribosyl-L-homocysteine. S-Adenosyl-L-homocysteine + H2O <=> S-Ribosyl-L-homocysteine + Adenine (R00194, EC 3.2.2.9). Catalysed by adenosylhomocysteine nucleosidase: pfs (SA957_1552).
(4) S-Ribosyl-L-homocysteine => L-Homocysteine. S-Ribosyl-L-homocysteine <=> (S)-4,5-Dihydroxypentane-2,3-dione + L-Homocysteine (R01291, EC 4.4.1.21). Catalysed by S-ribosylhomocysteine lyase: luxS (SA957_1977).
(5) L-Homocysteine => L-Cystathionine. O-Acetyl-L-serine + L-Homocysteine <=> L-Cystathionine + Acetate (R10305, EC 2.5.1.134). Catalysed by cystathionine beta-synthase (O-acetyl-L-serine): SA957_0413.
(6) L-Cystathionine => L-Cysteine. L-Cystathionine + H2O <=> L-Cysteine + Ammonia + 2-Oxobutanoate (R01001, EC 4.4.1.1). Catalysed by cystathionine gamma-lyase / homocysteine desulfhydrase: SA957_0414.

Ornithine biosynthesis, glutamate => ornithine (module M00028, partly present)
(1) L-Glutamate => N-Acetyl-L-glutamate. Acetyl-CoA + L-Glutamate <=> CoA + N-Acetyl-L-glutamate (R00259, EC 2.3.1.1). Catalysed by glutamate N-acetyltransferase / amino-acid N-acetyltransferase: argJ (SA957_0162).
(2) N-Acetyl-L-glutamate => N-Acetyl-L-glutamate 5-phosphate. ATP + N-Acetyl-L-glutamate <=> ADP + N-Acetyl-L-glutamate 5-phosphate (R02649, EC 2.7.2.8). Catalysed by acetylglutamate kinase: SA957_0161.
(3) N-Acetyl-L-glutamate 5-phosphate => N-Acetyl-L-glutamate 5-semialdehyde. N-Acetyl-L-glutamate 5-semialdehyde + Orthophosphate + NADP+ <=> N-Acetyl-L-glutamate 5-phosphate + NADPH + H+ (R03443, EC 1.2.1.38). Catalysed by N-acetyl-gamma-glutamyl-phosphate reductase: argC (SA957_0163).
(4) N-Acetyl-L-glutamate 5-semialdehyde => N-Acetylornithine. Reaction R02283. No gene is listed for this step.
(5) N-Acetylornithine => L-Ornithine. N-Acetylornithine + L-Glutamate <=> L-Ornithine + N-Acetyl-L-glutamate (R02282, EC 2.3.1.35). Catalysed by glutamate N-acetyltransferase / amino-acid N-acetyltransferase: argJ.

Phenylalanine biosynthesis, chorismate => phenylpyruvate => phenylalanine (module M00024, partly present)
(1) Chorismate <=> Prephenate (R01715, EC 5.4.99.5). Catalysed by chorismate mutase: SA957_1595; 3-deoxy-7-phosphoheptulonate synthase / chorismate mutase: SA957_1682.
(2) Prephenate => Phenylpyruvate. Prephenate <=> Phenylpyruvate + H2O + CO2 (R01373, EC 4.2.1.51). Catalysed by prephenate dehydratase: SA957_1840.
(3) Phenylpyruvate => L-Phenylalanine. L-Phenylalanine + 2-Oxoglutarate <=> Phenylpyruvate + L-Glutamate (R00694, EC 2.6.1.9). Catalysed by histidinol-phosphate aminotransferase: SA957_0679, hisC.

Tyrosine biosynthesis, chorismate => HPP => tyrosine (module M00025, partly present)
(1) Chorismate => Prephenate. Reaction R01715 (SA957_1595, SA957_1682), as in step 1 of module M00024.
(2) Prephenate => 3-(4-Hydroxyphenyl)pyruvate. Prephenate + NAD+ <=> 3-(4-Hydroxyphenyl)pyruvate + CO2 + NADH + H+ (R01728, EC 1.3.1.12). Catalysed by prephenate dehydrogenase: SA957_1257.
(3) 3-(4-Hydroxyphenyl)pyruvate => L-Tyrosine. L-Tyrosine + 2-Oxoglutarate <=> 3-(4-Hydroxyphenyl)pyruvate + L-Glutamate (R00734, EC 2.6.1.9). Catalysed by histidinol-phosphate aminotransferase: SA957_0679, hisC.

Isoleucine biosynthesis, pyruvate => 2-oxobutanoate (module M00535, partly present)
(1) Pyruvate => (R)-2-Methylmalate. Reaction R07399. No gene is listed for this step.
(2) (R)-2-Methylmalate => 2-Methylmaleate. (R)-2-Methylmalate <=> 2-Methylmaleate + H2O (R03896, EC 4.2.1.35). Catalysed by 3-isopropylmalate/(R)-2-methylmalate dehydratase large subunit: leuC (SA957_1900); 3-isopropylmalate/(R)-2-methylmalate dehydratase small subunit: leuD (SA957_1901).
(3) 2-Methylmaleate => D-erythro-3-Methylmalate. 2-Methylmaleate + H2O <=> D-erythro-3-Methylmalate (R03898, EC 4.2.1.35). Catalysed by 3-isopropylmalate/(R)-2-methylmalate dehydratase large subunit: leuC; 3-isopropylmalate/(R)-2-methylmalate dehydratase small subunit: leuD.
(4) D-erythro-3-Methylmalate => 2-Oxobutanoate. 2-Oxobutanoate + CO2 + NADH + H+ <=> D-erythro-3-Methylmalate + NAD+ (R00994, EC 1.1.1.85). Catalysed by 3-isopropylmalate dehydrogenase: leuB (SA957_1899).

Further reactions
- N-Succinyl-LL-2,6-diaminoheptanedioate => LL-2,6-Diaminoheptanedioate. N-Succinyl-LL-2,6-diaminoheptanedioate + H2O <=> Succinate + LL-2,6-Diaminoheptanedioate (R02734, EC 3.5.1.18). Catalysed by succinyl-diaminopimelate desuccinylase: SA957_1696, SA957_1866.
- L-Threonine => 2-Oxobutanoate. L-Threonine <=> 2-Oxobutanoate + Ammonia (R00996, EC 4.3.1.19). Catalysed by threonine dehydratase: tdcB (SA957_1327), ilvA (SA957_1902).
- L-Arginine => L-Ornithine + Urea. L-Arginine + H2O <=> L-Ornithine + Urea (R00551, EC 3.5.3.1). Catalysed by arginase: rocF (SA957_2004).
- O-Phospho-L-homoserine => L-Threonine. O-Phospho-L-homoserine + H2O <=> L-Threonine + Orthophosphate (R01466, EC 4.2.3.1). Catalysed by threonine synthase: thrC (SA957_1223).
- (S)-1-Pyrroline-5-carboxylate => L-Proline. L-Proline + NADP+ <=> (S)-1-Pyrroline-5-carboxylate + NADPH + H+ (R01251, EC 1.5.1.2). Catalysed by pyrroline-5-carboxylate reductase: SA957_1458.
- 3-Phospho-D-glycerate <=> 3-Phosphonooxypyruvate. 3-Phospho-D-glycerate + NAD+ <=> 3-Phosphonooxypyruvate + NADH + H+ (R01513, EC 1.1.1.95). Catalysed by D-3-phosphoglycerate dehydrogenase / 2-oxoglutarate reductase: SA957_1667.
- L-Arogenate => L-Phenylalanine. L-Arogenate <=> L-Phenylalanine + H2O + CO2 (R00691, EC 4.2.1.51). Catalysed by prephenate dehydratase: SA957_1840.
- D-Ribose 5-phosphate => 5-Phospho-alpha-D-ribose 1-diphosphate. ATP + D-Ribose 5-phosphate <=> AMP + 5-Phospho-alpha-D-ribose 1-diphosphate (R01049, EC 2.7.6.1). Catalysed by ribose-phosphate pyrophosphokinase: prs (SA957_0454).
- Pyruvate => Oxaloacetate. ATP + Pyruvate + HCO3- <=> ADP + Orthophosphate + Oxaloacetate (R00344, EC 6.4.1.1). Catalysed by pyruvate carboxylase: SA957_1000.
- 3-Methyl-2-oxobutanoic acid => alpha-Isopropylmalate. alpha-Isopropylmalate + CoA <=> Acetyl-CoA + 3-Methyl-2-oxobutanoic acid + H2O (R01213, EC 2.3.3.13). Catalysed by 2-isopropylmalate synthase: SA957_0858, leuA (SA957_1898).
- alpha-Isopropylmalate => (2R,3S)-3-Isopropylmalate. (2R,3S)-3-Isopropylmalate <=> alpha-Isopropylmalate (R10170, EC 4.2.1.33). Catalysed by 3-isopropylmalate/(R)-2-methylmalate dehydratase large subunit: leuC; 3-isopropylmalate/(R)-2-methylmalate dehydratase small subunit: leuD.
- (2R,3S)-3-Isopropylmalate => 4-Methyl-2-oxopentanoate. (2R,3S)-3-Isopropylmalate + NAD+ <=> 4-Methyl-2-oxopentanoate + CO2 + NADH + H+ (R10052, EC 1.1.1.85). Catalysed by 3-isopropylmalate dehydrogenase: leuB.
- L-Glutamate => L-Glutamine. ATP + L-Glutamate + Ammonia <=> ADP + Orthophosphate + L-Glutamine (R00253, EC 6.3.1.2). Catalysed by glutamine synthetase: glnA (SA957_1196).
- L-Glutamine => L-Glutamate. 2 L-Glutamate + NADP+ <=> L-Glutamine + 2-Oxoglutarate + NADPH + H+ (R00114, EC 1.4.1.13). Catalysed by glutamate synthase (NADPH) large chain: gltA (SA957_0425); glutamate synthase (NADPH) small chain: gltB (SA957_0426).
- L-Threonine <=> Glycine. L-Threonine <=> Glycine + Acetaldehyde (R00751, EC 4.1.2.48). Catalysed by threonine aldolase: SA957_1214.
- Glycine <=> L-Serine. 5,10-Methylenetetrahydrofolate + Glycine + H2O <=> Tetrahydrofolate + L-Serine (R00945, EC 2.1.2.1). Catalysed by glycine hydroxymethyltransferase: glyA (SA957_1956).
- L-Serine => Pyruvate. L-Serine <=> Pyruvate + Ammonia (R00220, EC 4.3.1.17, 4.3.1.19). Catalysed by L-serine dehydratase: SA957_2367, SA957_2368; threonine dehydratase: tdcB, ilvA.
- (S)-1-Pyrroline-5-carboxylate => L-Proline. L-Proline + NAD+ <=> (S)-1-Pyrroline-5-carboxylate + NADH + H+ (R01248, EC 1.5.1.2). Catalysed by pyrroline-5-carboxylate reductase: SA957_1458.
- O-Phospho-L-serine => L-Cysteine. O-Phospho-L-serine + Hydrogen sulfide <=> L-Cysteine + Orthophosphate (R07274, EC 2.5.1.47). Catalysed by cysteine synthase: SA957_0467.
- L-Histidinol => L-Histidine. L-Histidinol + 2 NAD+ + H2O <=> L-Histidine + 2 NADH + 2 H+ (R01158, EC 1.1.1.23). Catalysed by histidinol dehydrogenase: hisD.
- L-Leucine <=> 4-Methyl-2-oxopentanoate. L-Leucine + 2-Oxoglutarate <=> 4-Methyl-2-oxopentanoate + L-Glutamate (R01090, EC 2.6.1.42). Catalysed by branched-chain amino acid aminotransferase: SA957_0509.

Modules complete in this genome
- Valine/isoleucine biosynthesis, pyruvate => valine / 2-oxobutanoate => isoleucine (M00019)
- Cysteine biosynthesis, serine => cysteine (M00021)
- Shikimate pathway, phosphoenolpyruvate + erythrose-4P => chorismate (M00022)
- Tryptophan biosynthesis, chorismate => tryptophan (M00023)
- Formaldehyde assimilation, ribulose monophosphate pathway (M00345)
- Citrate cycle, first carbon oxidation, oxaloacetate => 2-oxoglutarate (M00010)
- Glycolysis, core module involving three-carbon compounds (M00002)
- PRPP biosynthesis, ribose-5P => PRPP (M00005)
- Pentose phosphate pathway, non-oxidative phase, fructose-6P => ribose-5P (M00007)
- Methionine biosynthesis, aspartate => homoserine => methionine (M00017)
- Threonine biosynthesis, aspartate => homoserine => threonine (M00018)
- Isoleucine biosynthesis, threonine => 2-oxobutanoate => isoleucine (M00570)
- Pentose phosphate pathway, archaea, fructose-6P => ribose-5P (M00580)
- Leucine biosynthesis, 2-oxoisovalerate => 2-oxoisocaproate (M00432)
- Arginine biosynthesis, ornithine => arginine (M00844)
